sucrose degradation I (sucrose phosphotransferase) in an organism or community that the file does not name
Subsystem of L_lactis_310 (DriesClose/Validation-PaRMMoSaHN), a genome-scale metabolic model of an organism or community that the file does not name. It holds 3 reactions and 2 genes.

reaction | equation | compartment | EC | gene rule | PMID
ATP:D-fructose 6-phosphotransferase | ATP + D-Fructose -> H+ + ADP + D-fructose-6-phosphate | cytosol | 2.7.1.4 | MAHDIM_03950 or MAHDIM_08080 | -
ATP:D-fructose 6-phosphotransferase | ATP + D-Fructose -> H+ + ADP + 6-O-phosphonato-beta-D-fructofuranose | cytosol | 2.7.1.4 | MAHDIM_03950 or MAHDIM_08080 | -
ATP:D-fructose 6-phosphotransferase | ATP + FRUCTOSE -> H+ + ADP + 6-O-phosphonato-beta-D-fructofuranose | cytosol | 2.7.1.4 | MAHDIM_03950 or MAHDIM_08080 | -

Genes: MAHDIM_03950, MAHDIM_08080